One subsystem of Path2Models BMID000000141154, a genome-scale metabolic model of Haemophilus parainfluenzae (strain T3T1): 13 reactions and 10 genes.
The model assigns no subsystems; reactions are grouped by the KEGG pathway of their KEGG reaction, so a group may be only a fragment of its pathway. Arrows are two-way because the pipeline did not curate directions.

reaction | equation | compartment | EC | gene rule | PMID
D-glyceraldehyde-3-phosphate aldose-ketose-isomerase | glycerone phosphate ⇌ D-glyceraldehyde 3-phosphate | intracellular | 5.3.1.1 | PARA_04930 or MetaCyc_GH07_503_MONOMER | -
1D-myo-Inositol 4-phosphate phosphohydrolase | H2O + 1D-myo-inositol 4-phosphate(2-) ⇌ myo-inositol + phosphate | intracellular | 3.1.3.25 | PARA_19580 | -
1D-myo-Inositol 3-phosphate phosphohydrolase | H2O + 1D-myo-inositol 3-phosphate(2-) ⇌ myo-inositol + phosphate | intracellular | 3.1.3.25 | PARA_19580 or MetaCyc_GH07_2009_MONOMER | -
myo-Inositol:NAD+ 2-oxidoreductase | H(+) + NADH(2-) + 2,4,6/3,5-pentahydroxycyclohexanone ⇌ myo-inositol + NAD(+) | intracellular | 1.1.1.18 | PARA_09500 | -
1D-myo-Inositol 1-phosphate phosphohydrolase | H2O + 1D-myo-inositol 1-phosphate(2-) ⇌ myo-inositol + phosphate | intracellular | 3.1.3.25 | PARA_19580 or MetaCyc_GH07_2009_MONOMER | -
3-Oxopropanoate:NAD+ oxidoreductase (decarboxylating, CoA-acetylating) | CoA + 3-oxopropanoate + NAD(+) ⇌ NADH(2-) + CO(2) + acetyl-CoA(4-) | intracellular | 1.2.1.-, 1.2.1.18, 1.2.1.27 | PARA_09440 | -
3-Oxopropanoate:NADP+ oxidoreductase (decarboxylating, CoA-acetylating) | CO(2) + acetyl-CoA(4-) + NADPH ⇌ CoA + 3-oxopropanoate + NADP(+) | intracellular | 1.2.1.-, 1.2.1.18 | PARA_09440 | -
D-chiro-inositol:NAD+ oxidoreductase | H(+) + NADH(2-) + 2D-2,3,5/4,6-pentahydroxycyclohexanone ⇌ 1D-chiro-inositol + NAD(+) | intracellular | 1.1.1.18, 1.1.1.n6 | PARA_09500 | -
2,4,6/3,5-Pentahydroxycyclohexanone hydro-lyase | H(+) + 3D-3,5/4-trihydroxycyclohexane-1,2-dione + H2O ⇌ 2,4,6/3,5-pentahydroxycyclohexanone | intracellular | 4.2.1.44 | PARA_09510 | -
3D-(3,5/4)-Trihydroxycyclohexane-1,2-dione acylhydrolase (decyclizing) | H(+) + 3D-3,5/4-trihydroxycyclohexane-1,2-dione + H2O ⇌ H(+) + 5-deoxy-D-glucuronate | intracellular | 3.7.1.-, 3.7.1.n2 | PARA_09520 | -
5-Deoxy-glucuranate isomerase | 5-dehydro-2-deoxy-D-gluconate ⇌ 5-deoxy-D-glucuronate | intracellular | 5.3.1.-, 5.3.1.n1 | PARA_09430 | -
ATP:5-dehydro-2-deoxy-D-gluconate 6-phosphotransferase | H(+) + 6-phosphonato-5-dehydro-2-deoxy-D-gluconate(3-) + ADP ⇌ 5-dehydro-2-deoxy-D-gluconate + ATP | intracellular | 2.7.1.92 | PARA_09530 | -
1D-myo-inositol-3-phosphate lyase (isomerizing) | beta-D-glucose 6-phosphate(2-) ⇌ 1D-myo-inositol 3-phosphate(2-) | intracellular | 5.5.1.4 | - | -

Subsystem: Inositol phosphate metabolism